One subsystem of PlantCoreMetabolism v2.0.0 (sshameer/Sorghum), a genome-scale metabolic model of an organism or community that the file does not name: 3 reactions.

- CARBON-DIOXIDE + H2O <=> H2CO3 + H+ in the cytoplasm. RXN0-5224:NIL (EC 4.2.1.1), no gene assigned.
- CARBON-DIOXIDE + H2O <=> H2CO3 + H+ in the plastid. RXN0-5224:NIL (EC 4.2.1.1), no gene assigned.
- H2O + CARBON-DIOXIDE <=> H2CO3 + H+ in the mitochondrion. RXN0-5224:NIL (EC 4.2.1.1), no gene assigned.

Subsystem: cyanatedegradation